# Benzoate degradation - Bacillus thuringiensis serovar finitimus YBT-020
KEGG pathway btf00362
Organism: Bacillus thuringiensis serovar finitimus YBT-020 (Prokaryotes > Bacteria > Bacilli > Bacillus)
Projected from a reference pathway through KEGG orthologs, so not all of it need apply to this organism.
Class: Metabolism > Xenobiotics biodegradation and metabolism

[Reactions]
Catechol => 2-Hydroxymuconate semialdehyde. Catechol + Oxygen <=> 2-Hydroxymuconate semialdehyde (R00816, EC 1.13.11.2). Catalysed by catechol 2,3-dioxygenase: YBT020_21470.
2-Hydroxymuconate <=> gamma-Oxalocrotonate (R03966, EC 5.3.2.6). Catalysed by 4-oxalocrotonate tautomerase: YBT020_26815.
3-Oxoadipyl-CoA => Succinyl-CoA + Acetyl-CoA. Succinyl-CoA + Acetyl-CoA <=> CoA + 3-Oxoadipyl-CoA (R00829, EC 2.3.1.16). Catalysed by acetyl-CoA acyltransferase: YBT020_24865.
2-Carboxy-2,5-dihydro-5-oxofuran-2-acetate <=> 2-Oxo-2,3-dihydrofuran-5-acetate. 2-Carboxy-2,5-dihydro-5-oxofuran-2-acetate <=> 2-Oxo-2,3-dihydrofuran-5-acetate + CO2 (R03470, EC 4.1.1.44). Catalysed by 4-carboxymuconolactone decarboxylase: YBT020_10065.
3-Hydroxypimeloyl-CoA => 3-Oxopimeloyl-CoA. 3-Hydroxypimeloyl-CoA + NAD+ <=> 3-Oxopimeloyl-CoA + NADH + H+ (R05305, EC 1.1.1.35). Catalysed by 3-hydroxyacyl-CoA dehydrogenase: YBT020_24870.
3-Oxopimeloyl-CoA => Glutaryl-CoA. 3-Oxopimeloyl-CoA + CoA <=> Glutaryl-CoA + Acetyl-CoA (R05586, EC 2.3.1.16). Catalysed by acetyl-CoA acyltransferase: YBT020_24865.
Crotonoyl-CoA => (S)-3-Hydroxybutanoyl-CoA. (S)-3-Hydroxybutanoyl-CoA <=> Crotonoyl-CoA + H2O (R03026, EC 4.2.1.17). Catalysed by enoyl-CoA hydratase: YBT020_22240.
(S)-3-Hydroxybutanoyl-CoA => Acetoacetyl-CoA. (S)-3-Hydroxybutanoyl-CoA + NADP+ <=> Acetoacetyl-CoA + NADPH + H+ (R01976, EC 1.1.1.157). Catalysed by 3-hydroxybutyryl-CoA dehydrogenase: YBT020_26655.
Acetoacetyl-CoA => Acetyl-CoA. 2 Acetyl-CoA <=> CoA + Acetoacetyl-CoA (R00238, EC 2.3.1.16, 2.3.1.9). Catalysed by acetyl-CoA C-acetyltransferase: YBT020_17775, YBT020_19800, YBT020_26660; acetyl-CoA acyltransferase: YBT020_24865.
3-Sulfocatechol => 2-Hydroxymuconate. 3-Sulfocatechol + Oxygen + H2O <=> 2-Hydroxymuconate + Sulfite (R07795, EC 1.13.11.2). Catalysed by catechol 2,3-dioxygenase: YBT020_21470.
